One subsystem of Model Exported from COBRA Toolbox (emilpaulitz/PCM), a genome-scale metabolic model of an organism or community that the file does not name: 34 reactions and 69 genes.

1. ATPase_h, EC 3.6.3.14
   Adenosine 5-diphosphate [chloroplast] + Orthophosphate [chloroplast] + 4 H+, proton [thylakoidLumen] → H2O, water [chloroplast] + Adenosine 5-triphosphate [chloroplast] + 3 H+, proton [chloroplast]
   Genes: ATShahdara_CG10100 and ATShahdara_CG10110 and ATShahdara_CG10250 and ATShahdara_CG10260 and ATShahdara_CG10270 and AtCg00130

2. ATPase (reversible), EC 3.6.3.14
   H2O, water [chloroplast] + Adenosine 5-triphosphate [chloroplast] + 3 H+, proton [chloroplast] → Adenosine 5-diphosphate [chloroplast] + Orthophosphate [chloroplast] + 4 H+, proton [thylakoidLumen]
   Genes: ATShahdara_CG10100 and ATShahdara_CG10110 and ATShahdara_CG10250 and ATShahdara_CG10260 and ATShahdara_CG10270 and AtCg00130

3. photosystem II, EC 1.10.3.9
   2 H2O, water [chloroplast] + 4 H+, proton [chloroplast] + 4 Photon [chloroplast] + 2 Plastoquinone-9 [chloroplast] → O2, oxygen [chloroplast] + 4 H+, proton [thylakoidLumen] + 2 Plastoquinol-9 [chloroplast]
   Genes: ATShahdara_CG10020 and ATShahdara_CG10160 and ATShahdara_CG10280 and ATShahdara_1G15490 and ATShahdara_1G42710 and ATShahdara_1G60400 and ATShahdara_1G71040 and ATShahdara_2G13750 and ATShahdara_2G28940 and ATShahdara_3G30350 and ATShahdara_3G46630 and ATShahdara_4G14120 and AtCg00070 and AtCg00080 and AtCg00220 and AtCg00270 and AtCg00300 and AtCg00550 and AtCg00560 and AtCg00570 and AtCg00580 and AtCg00690 and AtCg00700 and AtCg00710

4. Plastoquinol:oxidized-plastocyanin oxidoreductase, EC 7.1.1.6
   2 H+, proton [chloroplast] + 2 Oxidized plastocyanin [chloroplast] + Plastoquinol-9 [chloroplast] → 4 H+, proton [thylakoidLumen] + 2 Reduced plastocyanin [chloroplast] + Plastoquinone-9 [chloroplast]
   Genes: ATShahdara_4G13510

5. photosystem I, EC 1.97.1.12
   Oxidized ferredoxin + Photon + Reduced plastocyanin → Reduced ferredoxin + Oxidized plastocyanin  (chloroplast)
   Genes: ATShahdara_CG10040 and ATShahdara_CG10050 and ATShahdara_1G12040 and ATShahdara_1G17110 and ATShahdara_1G37090 and ATShahdara_1G38010 and ATShahdara_1G47770 and ATShahdara_1G51000 and ATShahdara_2G19630 and ATShahdara_2G44720 and ATShahdara_4G19740 and ATShahdara_5G62500 and AtCg00510 and AtCg00630 and AtCg01060

6. ferredoxin---quinone oxidoreductase (H+-translocating); NDH-1L complex; 7.1.1.10, EC 7.1.1.-
   6 H+, proton [chloroplast] + 2 Reduced ferredoxin [chloroplast] + Plastoquinone-9 [chloroplast] → 4 H+, proton [thylakoidLumen] + 2 Oxidized ferredoxin [chloroplast] + Plastoquinol-9 [chloroplast]
   Genes: ATShahdara_CG10080

7. photosystem I, EC 1.97.1.12
   Oxidized ferredoxin + Photon + Reduced plastocyanin → Reduced ferredoxin + Oxidized plastocyanin  (chloroplast)
   Genes: ATShahdara_CG10040 and ATShahdara_CG10050 and ATShahdara_1G12040 and ATShahdara_1G17110 and ATShahdara_1G37090 and ATShahdara_1G38010 and ATShahdara_1G51000 and ATShahdara_2G19630 and ATShahdara_2G44720 and ATShahdara_3G25350 and ATShahdara_4G19740 and ATShahdara_5G62500 and AtCg00510 and AtCg00630 and AtCg01060

8. ferredoxin---quinone oxidoreductase (H+-translocating); NDH-1L complex; 7.1.1.10, EC 7.1.1.-
   6 H+, proton [chloroplast] + 2 Reduced ferredoxin [chloroplast] + Plastoquinone-9 [chloroplast] → 4 H+, proton [thylakoidLumen] + 2 Oxidized ferredoxin [chloroplast] + Plastoquinol-9 [chloroplast]
   Genes: ATShahdara_3G10510

9. photosystem I, EC 1.97.1.12
   Oxidized ferredoxin + Photon + Reduced plastocyanin → Reduced ferredoxin + Oxidized plastocyanin  (chloroplast)
   Genes: ATShahdara_CG10040 and ATShahdara_CG10050 and ATShahdara_1G12040 and ATShahdara_1G17110 and ATShahdara_1G37090 and ATShahdara_1G38010 and ATShahdara_1G47770 and ATShahdara_1G51000 and ATShahdara_2G44720 and ATShahdara_4G19740 and ATShahdara_4G35780 and ATShahdara_5G62500 and AtCg00510 and AtCg00630 and AtCg01060

10. ferredoxin---quinone oxidoreductase (H+-translocating); NDH-1L complex; 7.1.1.10, EC 7.1.1.-
   6 H+, proton [chloroplast] + 2 Reduced ferredoxin [chloroplast] + Plastoquinone-9 [chloroplast] → 4 H+, proton [thylakoidLumen] + 2 Oxidized ferredoxin [chloroplast] + Plastoquinol-9 [chloroplast]
   Genes: ATShahdara_3G25470

11. photosystem I, EC 1.97.1.12
   Oxidized ferredoxin + Photon + Reduced plastocyanin → Reduced ferredoxin + Oxidized plastocyanin  (chloroplast)
   Genes: ATShahdara_CG10040 and ATShahdara_CG10050 and ATShahdara_1G17110 and ATShahdara_1G37090 and ATShahdara_1G38010 and ATShahdara_1G47770 and ATShahdara_1G51000 and ATShahdara_2G19630 and ATShahdara_2G44720 and ATShahdara_4G13000 and ATShahdara_4G19740 and ATShahdara_5G62500 and AtCg00510 and AtCg00630 and AtCg01060

12. ferredoxin---quinone oxidoreductase (H+-translocating); NDH-1L complex; 7.1.1.10, EC 7.1.1.-
   6 H+, proton [chloroplast] + 2 Reduced ferredoxin [chloroplast] + Plastoquinone-9 [chloroplast] → 4 H+, proton [thylakoidLumen] + 2 Oxidized ferredoxin [chloroplast] + Plastoquinol-9 [chloroplast]
   Genes: ATShahdara_4G44880

13. photosystem I, EC 1.97.1.12
   Oxidized ferredoxin + Photon + Reduced plastocyanin → Reduced ferredoxin + Oxidized plastocyanin  (chloroplast)
   Genes: ATShahdara_CG10040 and ATShahdara_CG10050 and ATShahdara_1G12040 and ATShahdara_1G17110 and ATShahdara_1G37090 and ATShahdara_1G38010 and ATShahdara_1G51000 and ATShahdara_2G44720 and ATShahdara_3G25350 and ATShahdara_4G19740 and ATShahdara_4G35780 and ATShahdara_5G62500 and AtCg00510 and AtCg00630 and AtCg01060

14. ferredoxin---quinone oxidoreductase (H+-translocating); NDH-1L complex; 7.1.1.10, EC 7.1.1.-
   6 H+, proton [chloroplast] + 2 Reduced ferredoxin [chloroplast] + Plastoquinone-9 [chloroplast] → 4 H+, proton [thylakoidLumen] + 2 Oxidized ferredoxin [chloroplast] + Plastoquinol-9 [chloroplast]
   Genes: ATShahdara_4G46610

15. photosystem I, EC 1.97.1.12
   Oxidized ferredoxin + Photon + Reduced plastocyanin → Reduced ferredoxin + Oxidized plastocyanin  (chloroplast)
   Genes: ATShahdara_CG10040 and ATShahdara_CG10050 and ATShahdara_1G17110 and ATShahdara_1G37090 and ATShahdara_1G38010 and ATShahdara_1G51000 and ATShahdara_2G19630 and ATShahdara_2G44720 and ATShahdara_3G25350 and ATShahdara_4G13000 and ATShahdara_4G19740 and ATShahdara_5G62500 and AtCg00510 and AtCg00630 and AtCg01060

16. ferredoxin---quinone oxidoreductase (H+-translocating); NDH-1L complex; 7.1.1.10, EC 7.1.1.-
   6 H+, proton [chloroplast] + 2 Reduced ferredoxin [chloroplast] + Plastoquinone-9 [chloroplast] → 4 H+, proton [thylakoidLumen] + 2 Oxidized ferredoxin [chloroplast] + Plastoquinol-9 [chloroplast]
   Genes: ATShahdara_5G20960

17. photosystem I, EC 1.97.1.12
   Oxidized ferredoxin + Photon + Reduced plastocyanin → Reduced ferredoxin + Oxidized plastocyanin  (chloroplast)
   Genes: ATShahdara_CG10040 and ATShahdara_CG10050 and ATShahdara_1G17110 and ATShahdara_1G37090 and ATShahdara_1G38010 and ATShahdara_1G47770 and ATShahdara_1G51000 and ATShahdara_2G44720 and ATShahdara_4G13000 and ATShahdara_4G19740 and ATShahdara_4G35780 and ATShahdara_5G62500 and AtCg00510 and AtCg00630 and AtCg01060

18. ferredoxin---quinone oxidoreductase (H+-translocating); NDH-1L complex; 7.1.1.10, EC 7.1.1.-
   6 H+, proton [chloroplast] + 2 Reduced ferredoxin [chloroplast] + Plastoquinone-9 [chloroplast] → 4 H+, proton [thylakoidLumen] + 2 Oxidized ferredoxin [chloroplast] + Plastoquinol-9 [chloroplast]
   Genes: ATShahdara_5G42850

19. photosystem I, EC 1.97.1.12
   Oxidized ferredoxin + Photon + Reduced plastocyanin → Reduced ferredoxin + Oxidized plastocyanin  (chloroplast)
   Genes: ATShahdara_CG10040 and ATShahdara_CG10050 and ATShahdara_1G17110 and ATShahdara_1G37090 and ATShahdara_1G38010 and ATShahdara_1G51000 and ATShahdara_2G44720 and ATShahdara_3G25350 and ATShahdara_4G13000 and ATShahdara_4G19740 and ATShahdara_4G35780 and ATShahdara_5G62500 and AtCg00510 and AtCg00630 and AtCg01060

20. ferredoxin---quinone oxidoreductase (H+-translocating); NDH-1L complex; 7.1.1.10, EC 7.1.1.-
   6 H+, proton [chloroplast] + 2 Reduced ferredoxin [chloroplast] + Plastoquinone-9 [chloroplast] → 4 H+, proton [thylakoidLumen] + 2 Oxidized ferredoxin [chloroplast] + Plastoquinol-9 [chloroplast]
   Genes: ATShahdara_5G56930

21. Ferredoxin:NADP+ oxidoreductase (reversible), EC 1.18.1.2
   NADPH + 2 Oxidized ferredoxin → NADP+ + H+, proton + 2 Reduced ferredoxin  (chloroplast)
   Genes: ATShahdara_1G28510 and ATShahdara_5G64730

22. ferredoxin---quinone oxidoreductase (H+-translocating); NDH-1L complex; 7.1.1.10, EC 7.1.1.-
   6 H+, proton [chloroplast] + 2 Reduced ferredoxin [chloroplast] + Plastoquinone-9 [chloroplast] → 4 H+, proton [thylakoidLumen] + 2 Oxidized ferredoxin [chloroplast] + Plastoquinol-9 [chloroplast]
   Genes: ATShahdara_CG10090

23. ferredoxin---quinone oxidoreductase (H+-translocating); NDH-1L complex; 7.1.1.10, EC 7.1.1.-
   6 H+, proton [chloroplast] + 2 Reduced ferredoxin [chloroplast] + Plastoquinone-9 [chloroplast] → 4 H+, proton [thylakoidLumen] + 2 Oxidized ferredoxin [chloroplast] + Plastoquinol-9 [chloroplast]
   Genes: ATShahdara_CG10310

24. ferredoxin---quinone oxidoreductase (H+-translocating); NDH-1L complex; 7.1.1.10, EC 7.1.1.-
   6 H+, proton [chloroplast] + 2 Reduced ferredoxin [chloroplast] + Plastoquinone-9 [chloroplast] → 4 H+, proton [thylakoidLumen] + 2 Oxidized ferredoxin [chloroplast] + Plastoquinol-9 [chloroplast]
   Genes: ATShahdara_1G22890

25. ferredoxin---quinone oxidoreductase (H+-translocating); NDH-1L complex; 7.1.1.10, EC 7.1.1.-
   6 H+, proton [chloroplast] + 2 Reduced ferredoxin [chloroplast] + Plastoquinone-9 [chloroplast] → 4 H+, proton [thylakoidLumen] + 2 Oxidized ferredoxin [chloroplast] + Plastoquinol-9 [chloroplast]
   Genes: ATShahdara_1G24720

26. ferredoxin---quinone oxidoreductase (H+-translocating); NDH-1L complex; 7.1.1.10, EC 7.1.1.-
   6 H+, proton [chloroplast] + 2 Reduced ferredoxin [chloroplast] + Plastoquinone-9 [chloroplast] → 4 H+, proton [thylakoidLumen] + 2 Oxidized ferredoxin [chloroplast] + Plastoquinol-9 [chloroplast]
   Genes: ATShahdara_1G27350

27. ferredoxin---quinone oxidoreductase (H+-translocating); NDH-1L complex; 7.1.1.10, EC 7.1.1.-
   6 H+, proton [chloroplast] + 2 Reduced ferredoxin [chloroplast] + Plastoquinone-9 [chloroplast] → 4 H+, proton [thylakoidLumen] + 2 Oxidized ferredoxin [chloroplast] + Plastoquinol-9 [chloroplast]
   Genes: ATShahdara_1G63270

28. ferredoxin---quinone oxidoreductase (H+-translocating); NDH-1L complex; 7.1.1.10, EC 7.1.1.-
   6 H+, proton [chloroplast] + 2 Reduced ferredoxin [chloroplast] + Plastoquinone-9 [chloroplast] → 4 H+, proton [thylakoidLumen] + 2 Oxidized ferredoxin [chloroplast] + Plastoquinol-9 [chloroplast]
   Genes: ATShahdara_1G67100

29. ferredoxin---quinone oxidoreductase (H+-translocating); NDH-1L complex; 7.1.1.10, EC 7.1.1.-
   6 H+, proton [chloroplast] + 2 Reduced ferredoxin [chloroplast] + Plastoquinone-9 [chloroplast] → 4 H+, proton [thylakoidLumen] + 2 Oxidized ferredoxin [chloroplast] + Plastoquinol-9 [chloroplast]
   Genes: ATShahdara_2G37520

30. photosystem II, EC 1.10.3.9
   2 H2O, water [chloroplast] + 4 H+, proton [chloroplast] + 4 Photon [chloroplast] + 2 Plastoquinone-9 [chloroplast] → O2, oxygen [chloroplast] + 4 H+, proton [thylakoidLumen] + 2 Plastoquinol-9 [chloroplast]
   Genes: ATShahdara_CG10020 and ATShahdara_CG10160 and ATShahdara_CG10280 and ATShahdara_1G15490 and ATShahdara_1G42710 and ATShahdara_1G60400 and ATShahdara_1G71040 and ATShahdara_2G13750 and ATShahdara_2G28940 and ATShahdara_3G30350 and ATShahdara_3G46630 and ATShahdara_4G28200 and AtCg00070 and AtCg00080 and AtCg00220 and AtCg00270 and AtCg00300 and AtCg00550 and AtCg00560 and AtCg00570 and AtCg00580 and AtCg00690 and AtCg00700 and AtCg00710

31. photosystem II, EC 1.10.3.9
   2 H2O, water [chloroplast] + 4 H+, proton [chloroplast] + 4 Photon [chloroplast] + 2 Plastoquinone-9 [chloroplast] → O2, oxygen [chloroplast] + 4 H+, proton [thylakoidLumen] + 2 Plastoquinol-9 [chloroplast]
   Genes: ATShahdara_CG10020 and ATShahdara_CG10160 and ATShahdara_CG10280 and ATShahdara_1G15490 and ATShahdara_1G42710 and ATShahdara_1G60400 and ATShahdara_1G71040 and ATShahdara_2G13750 and ATShahdara_2G28940 and ATShahdara_3G30350 and ATShahdara_4G14120 and ATShahdara_5G65090 and AtCg00070 and AtCg00080 and AtCg00220 and AtCg00270 and AtCg00300 and AtCg00550 and AtCg00560 and AtCg00570 and AtCg00580 and AtCg00690 and AtCg00700 and AtCg00710

32. photosystem II, EC 1.10.3.9
   2 H2O, water [chloroplast] + 4 H+, proton [chloroplast] + 4 Photon [chloroplast] + 2 Plastoquinone-9 [chloroplast] → O2, oxygen [chloroplast] + 4 H+, proton [thylakoidLumen] + 2 Plastoquinol-9 [chloroplast]
   Genes: ATShahdara_CG10020 and ATShahdara_CG10160 and ATShahdara_CG10280 and ATShahdara_1G15490 and ATShahdara_1G42710 and ATShahdara_1G60400 and ATShahdara_1G71040 and ATShahdara_2G13750 and ATShahdara_2G28940 and ATShahdara_3G30350 and ATShahdara_4G28200 and ATShahdara_5G65090 and AtCg00070 and AtCg00080 and AtCg00220 and AtCg00270 and AtCg00300 and AtCg00550 and AtCg00560 and AtCg00570 and AtCg00580 and AtCg00690 and AtCg00700 and AtCg00710

33. Ferredoxin:NADP+ oxidoreductase, EC 1.18.1.2
   NADP+ + H+, proton + 2 Reduced ferredoxin → NADPH + 2 Oxidized ferredoxin  (chloroplast)
   Genes: ATShahdara_1G28510 and ATShahdara_5G64730

34. ATP phosphohydrolase, EC 3.6.1.5, 3.6.1.8, 3.6.1.15, 3.6.1.-, 7.1.2.2
   H2O, water + Adenosine 5-triphosphate → Adenosine 5-diphosphate + Orthophosphate + H+, proton  (chloroplast)
   Genes: ATShahdara_1G28510 and ATShahdara_5G64730

Subsystem: Lightreactions